One subsystem of AGORA2 Enterococcus faecium E1575, a genome-scale metabolic model of Enterococcus faecium E1575, version 2.01: 4 reactions and 3 genes.

1. Chloramphenicol Microbiota nitroreduction
   Chloramphenicol + proton + Nicotinamide adenine dinucleotide phosphate - reduced ⇌ Water + Nicotinamide adenine dinucleotide phosphate + Nitrosochloramphenicol  (cytosol)
   Genes: 1138898.3.2075.peg or 1138898.3.2076.peg

2. Clonazepam Microbiota nitroreduction
   Clonazepam + 3 proton + 3 Nicotinamide adenine dinucleotide phosphate - reduced ⇌ 7-Aminoclonazepam + 2 Water + 3 Nicotinamide adenine dinucleotide phosphate  (cytosol)
   Genes: 1138898.3.2075.peg or 1138898.3.2076.peg

3. Cytidine Deaminase (Gemcitabine)
   Gemcitabine + Water + proton → 2,2-Difluorodeoxyuridine + Ammonium  (cytosol)
   Genes: 1138898.3.1533.peg

4. Nitrazepam Microbiota nitroreduction
   3 proton + 3 Nicotinamide adenine dinucleotide phosphate - reduced + Nitrazepam, Benzalin, Neozepam ⇌ 7-Amino Nitrozepam + 2 Water + 3 Nicotinamide adenine dinucleotide phosphate  (cytosol)
   Genes: 1138898.3.2075.peg or 1138898.3.2076.peg

Genes: 1138898.3.2075.peg, 1138898.3.2076.peg, 1138898.3.1533.peg

Subsystem: Drug metabolism